Pathway: Metabolic pathways - Melitaea cinxia (Glanville fritillary) (part 2 of 9)
KEGG pathway mcix01100
Organism: Melitaea cinxia (Glanville fritillary) (Eukaryotes > Animals > Insects > Lepidoptera)
The steps and any description are KEGG's general ones. This genome's genes are matched to them by orthology.

[Citrate cycle (TCA cycle, Krebs cycle) (module M00009, complete in this genome)]
(8) Succinate <=> Fumarate. Quinone + Succinate <=> Hydroquinone + Fumarate (R02164, EC 1.3.5.1). Catalysed by succinate dehydrogenase (ubiquinone) flavoprotein subunit: SdhA (123660319), 123668513; succinate dehydrogenase (ubiquinone) iron-sulfur subunit: 123665104, 123668773; succinate dehydrogenase (ubiquinone) cytochrome b560 subunit: 123658449, 123668512; succinate dehydrogenase (ubiquinone) membrane anchor subunit: 123656965, SdhD (123662265).
(9) Fumarate <=> (S)-Malate. (S)-Malate <=> Fumarate + H2O (R01082, EC 4.2.1.2). Catalysed by fumarate hydratase, class II: 123660788.
(10) (S)-Malate <=> Oxaloacetate. (S)-Malate + NAD+ <=> Oxaloacetate + NADH + H+ (R00342, EC 1.1.1.37). Catalysed by malate dehydrogenase: Mdh1 (123655988), 123658042; malate dehydrogenase: 123655889, 123656440, Mdh2 (123663187), 123670274, 123670275.

[Pentose phosphate pathway (Pentose phosphate cycle) (module M00004, complete in this genome)]
(1) beta-D-Glucose 6-phosphate <=> D-Glucono-1,5-lactone 6-phosphate. beta-D-Glucose 6-phosphate + NADP+ <=> D-Glucono-1,5-lactone 6-phosphate + NADPH + H+ (R02736, EC 1.1.1.363, 1.1.1.49). Catalysed by glucose-6-phosphate 1-dehydrogenase: Zw (123669358). Alternatively: beta-D-Glucose 6-phosphate + NAD+ <=> D-Glucono-1,5-lactone 6-phosphate + NADH + H+ (R10907, EC 1.1.1.363). Catalysed by glucose-6-phosphate 1-dehydrogenase: Zw.
(2) D-Glucono-1,5-lactone 6-phosphate <=> 6-Phospho-D-gluconate. D-Glucono-1,5-lactone 6-phosphate + H2O <=> 6-Phospho-D-gluconate (R02035, EC 3.1.1.31). Catalysed by 6-phosphogluconolactonase: 6pgl (123664761).
(3) 6-Phospho-D-gluconate <=> D-Ribulose 5-phosphate. 6-Phospho-D-gluconate + NADP+ <=> D-Ribulose 5-phosphate + CO2 + NADPH + H+ (R01528, EC 1.1.1.44). Catalysed by 6-phosphogluconate dehydrogenase: Pgd (123669043). Alternatively: 6-Phospho-D-gluconate + NAD+ <=> D-Ribulose 5-phosphate + CO2 + NADH + H+ (R10221, EC 1.1.1.343). Catalysed by 6-phosphogluconate dehydrogenase: Pgd.
(4) D-Ribulose 5-phosphate <=> D-Xylulose 5-phosphate (R01529, EC 5.1.3.1). Catalysed by ribulose-phosphate 3-epimerase: Rpe (123655286).
(5) From the product of step 3: D-Ribulose 5-phosphate <=> D-Ribose 5-phosphate. D-Ribose 5-phosphate <=> D-Ribulose 5-phosphate (R01056, EC 5.3.1.6). Catalysed by ribose 5-phosphate isomerase A: Rpi (123669880).
(6) D-Ribose 5-phosphate + D-Xylulose 5-phosphate <=> Sedoheptulose 7-phosphate + D-Glyceraldehyde 3-phosphate. Sedoheptulose 7-phosphate + D-Glyceraldehyde 3-phosphate <=> D-Ribose 5-phosphate + D-Xylulose 5-phosphate (R01641, EC 2.2.1.1). Catalysed by transketolase: 123664092.
(7) Sedoheptulose 7-phosphate + D-Glyceraldehyde 3-phosphate <=> D-Erythrose 4-phosphate + D-Fructose 6-phosphate (R08575, EC 2.2.1.2). Catalysed by transaldolase: Taldo (123670195).
(8) D-Erythrose 4-phosphate + D-Xylulose 5-phosphate <=> D-Fructose 6-phosphate + D-Glyceraldehyde 3-phosphate. D-Fructose 6-phosphate + D-Glyceraldehyde 3-phosphate <=> D-Erythrose 4-phosphate + D-Xylulose 5-phosphate (R01067, EC 2.2.1.1). Catalysed by transketolase: 123664092.
(9) D-Fructose 6-phosphate <=> alpha-D-Glucose 6-phosphate. alpha-D-Glucose 6-phosphate <=> D-Fructose 6-phosphate (R13199, EC 5.3.1.9). Catalysed by glucose-6-phosphate isomerase: Pgi (123665606).
(10) alpha-D-Glucose 6-phosphate <=> beta-D-Glucose 6-phosphate (R02739, EC 5.1.3.15, 5.3.1.9). Catalysed by glucose-6-phosphate 1-epimerase: 123657840; glucose-6-phosphate isomerase: Pgi.

[Glycolysis (Embden-Meyerhof pathway), glucose => pyruvate (module M00001, complete in this genome)]
(1) alpha-D-Glucose <=> alpha-D-Glucose 6-phosphate. ATP + alpha-D-Glucose <=> ADP + alpha-D-Glucose 6-phosphate (R01786, EC 2.7.1.1). Catalysed by hexokinase: Hex-A (123658480), 123666378. Alternatively: alpha-D-Glucose + ADP <=> alpha-D-Glucose 6-phosphate + AMP (R09085, EC 2.7.1.147). Catalysed by ADP-dependent glucokinase: 123660800.
(2) alpha-D-Glucose 6-phosphate <=> D-Fructose 6-phosphate. Reaction R13199 (Pgi), as in step 9 of module M00004.
(3) D-Fructose 6-phosphate <=> D-Fructose 1,6-bisphosphate. ATP + D-Fructose 6-phosphate <=> ADP + D-Fructose 1,6-bisphosphate (R00756, EC 2.7.1.11). Catalysed by 6-phosphofructokinase 1: Pfk (123656724).
(4) D-Fructose 1,6-bisphosphate <=> Glycerone phosphate + D-Glyceraldehyde 3-phosphate (R01068, EC 4.1.2.13). Catalysed by fructose-bisphosphate aldolase, class I: Ald1 (123663369), 123663413.
(5) Glycerone phosphate <=> D-Glyceraldehyde 3-phosphate. D-Glyceraldehyde 3-phosphate <=> Glycerone phosphate (R01015, EC 5.3.1.1). Catalysed by triosephosphate isomerase (TIM): Tpi (123668655).
(6) D-Glyceraldehyde 3-phosphate <=> 3-Phospho-D-glyceroyl phosphate. D-Glyceraldehyde 3-phosphate + Orthophosphate + NAD+ <=> 3-Phospho-D-glyceroyl phosphate + NADH + H+ (R01061, EC 1.2.1.12). Catalysed by glyceraldehyde 3-phosphate dehydrogenase (phosphorylating): 123660398.
(7) 3-Phospho-D-glyceroyl phosphate <=> 3-Phospho-D-glycerate. ATP + 3-Phospho-D-glycerate <=> ADP + 3-Phospho-D-glyceroyl phosphate (R01512, EC 2.7.2.3). Catalysed by phosphoglycerate kinase: Pgk (123665800).
(8) 3-Phospho-D-glycerate <=> 2-Phospho-D-glycerate. 2-Phospho-D-glycerate <=> 3-Phospho-D-glycerate (R01518, EC 5.4.2.11). Catalysed by 2,3-bisphosphoglycerate-dependent phosphoglycerate mutase: Pglym (123663535).
(9) 2-Phospho-D-glycerate <=> Phosphoenolpyruvate. 2-Phospho-D-glycerate <=> Phosphoenolpyruvate + H2O (R00658, EC 4.2.1.11). Catalysed by enolase 1/2/3: Eno (123656716), 123668650.
(10) Phosphoenolpyruvate <=> Pyruvate. ATP + Pyruvate <=> ADP + Phosphoenolpyruvate (R00200, EC 2.7.1.40). Catalysed by pyruvate kinase: 123655053, 123655225, 123655383, 123669261.

[De novo purine biosynthesis, PRPP + glutamine => IMP (module M00048, complete in this genome)]
(1) 5-Phospho-alpha-D-ribose 1-diphosphate + L-Glutamine <=> 5-Phosphoribosylamine. 5-Phosphoribosylamine + Diphosphate + L-Glutamate <=> L-Glutamine + 5-Phospho-alpha-D-ribose 1-diphosphate + H2O (R01072, EC 2.4.2.14). Catalysed by amidophosphoribosyltransferase: 123666247.
(2) 5-Phosphoribosylamine <=> 5'-Phosphoribosylglycinamide. ATP + 5-Phosphoribosylamine + Glycine <=> ADP + Orthophosphate + 5'-Phosphoribosylglycinamide (R04144, EC 6.3.4.13). Catalysed by phosphoribosylamine--glycine ligase / phosphoribosylglycinamide formyltransferase / phosphoribosylformylglycinamidine cyclo-ligase: Gart (123656274).
(3) 5'-Phosphoribosylglycinamide <=> 5'-Phosphoribosyl-N-formylglycinamide. 10-Formyltetrahydrofolate + 5'-Phosphoribosylglycinamide <=> Tetrahydrofolate + 5'-Phosphoribosyl-N-formylglycinamide (R04325, EC 2.1.2.2). Catalysed by phosphoribosylamine--glycine ligase / phosphoribosylglycinamide formyltransferase / phosphoribosylformylglycinamidine cyclo-ligase: Gart.
(4) 5'-Phosphoribosyl-N-formylglycinamide <=> 2-(Formamido)-N1-(5'-phosphoribosyl)acetamidine. ATP + 5'-Phosphoribosyl-N-formylglycinamide + L-Glutamine + H2O <=> ADP + Orthophosphate + 2-(Formamido)-N1-(5'-phosphoribosyl)acetamidine + L-Glutamate (R04463, EC 6.3.5.3). Catalysed by phosphoribosylformylglycinamidine synthase: Pfas (123654619).
(5) 2-(Formamido)-N1-(5'-phosphoribosyl)acetamidine <=> Aminoimidazole ribotide. ATP + 2-(Formamido)-N1-(5'-phosphoribosyl)acetamidine <=> ADP + Orthophosphate + Aminoimidazole ribotide (R04208, EC 6.3.3.1). Catalysed by phosphoribosylamine--glycine ligase / phosphoribosylglycinamide formyltransferase / phosphoribosylformylglycinamidine cyclo-ligase: Gart.
(6) Aminoimidazole ribotide <=> 5-Carboxyamino-1-(5-phospho-D-ribosyl)imidazole. Reaction R07404. No gene is listed for this step.
(7) 5-Carboxyamino-1-(5-phospho-D-ribosyl)imidazole <=> 1-(5-Phospho-D-ribosyl)-5-amino-4-imidazolecarboxylate. Reaction R07405. No gene is listed for this step.
- Alternative to steps 6-7: Aminoimidazole ribotide <=> 1-(5-Phospho-D-ribosyl)-5-amino-4-imidazolecarboxylate. 1-(5-Phospho-D-ribosyl)-5-amino-4-imidazolecarboxylate <=> Aminoimidazole ribotide + CO2 (R04209, EC 4.1.1.21). Catalysed by phosphoribosylaminoimidazole carboxylase / phosphoribosylaminoimidazole-succinocarboxamide synthase: Paics (123661138).
(8) 1-(5-Phospho-D-ribosyl)-5-amino-4-imidazolecarboxylate <=> 1-(5'-Phosphoribosyl)-5-amino-4-(N-succinocarboxamide)-imidazole. ATP + 1-(5-Phospho-D-ribosyl)-5-amino-4-imidazolecarboxylate + L-Aspartate <=> ADP + Orthophosphate + 1-(5'-Phosphoribosyl)-5-amino-4-(N-succinocarboxamide)-imidazole (R04591, EC 6.3.2.6). Catalysed by phosphoribosylaminoimidazole carboxylase / phosphoribosylaminoimidazole-succinocarboxamide synthase: Paics.
(9) 1-(5'-Phosphoribosyl)-5-amino-4-(N-succinocarboxamide)-imidazole <=> 1-(5'-Phosphoribosyl)-5-amino-4-imidazolecarboxamide. 1-(5'-Phosphoribosyl)-5-amino-4-(N-succinocarboxamide)-imidazole <=> Fumarate + 1-(5'-Phosphoribosyl)-5-amino-4-imidazolecarboxamide (R04559, EC 4.3.2.2). Catalysed by adenylosuccinate lyase: Adsl (123657510).
(10) 1-(5'-Phosphoribosyl)-5-amino-4-imidazolecarboxamide <=> 1-(5'-Phosphoribosyl)-5-formamido-4-imidazolecarboxamide. 10-Formyltetrahydrofolate + 1-(5'-Phosphoribosyl)-5-amino-4-imidazolecarboxamide <=> Tetrahydrofolate + 1-(5'-Phosphoribosyl)-5-formamido-4-imidazolecarboxamide (R04560, EC 2.1.2.3). Catalysed by phosphoribosylaminoimidazolecarboxamide formyltransferase / IMP cyclohydrolase: 123655287.
(11) 1-(5'-Phosphoribosyl)-5-formamido-4-imidazolecarboxamide <=> IMP. IMP + H2O <=> 1-(5'-Phosphoribosyl)-5-formamido-4-imidazolecarboxamide (R01127, EC 3.5.4.10). Catalysed by phosphoribosylaminoimidazolecarboxamide formyltransferase / IMP cyclohydrolase: 123655287.

[Lysine degradation, lysine => saccharopine => acetoacetyl-CoA (module M00032, complete in this genome)]
(1) L-Lysine <=> N6-(L-1,3-Dicarboxypropyl)-L-lysine. N6-(L-1,3-Dicarboxypropyl)-L-lysine + NADP+ + H2O <=> L-Lysine + 2-Oxoglutarate + NADPH + H+ (R00716, EC 1.5.1.8). Catalysed by alpha-aminoadipic semialdehyde synthase: LKRSDH (123656034).
(2) N6-(L-1,3-Dicarboxypropyl)-L-lysine <=> L-2-Aminoadipate 6-semialdehyde. N6-(L-1,3-Dicarboxypropyl)-L-lysine + NAD+ + H2O <=> L-Glutamate + L-2-Aminoadipate 6-semialdehyde + NADH + H+ (R02313, EC 1.5.1.9). Catalysed by alpha-aminoadipic semialdehyde synthase: LKRSDH.
(3) L-2-Aminoadipate 6-semialdehyde <=> L-2-Aminoadipate. L-2-Aminoadipate 6-semialdehyde + NAD+ + H2O <=> L-2-Aminoadipate + NADH + H+ (R03102, EC 1.2.1.31). Catalysed by aldehyde dehydrogenase family 7 member A1: Aldh7A1 (123653431). Alternatively: L-2-Aminoadipate 6-semialdehyde + NADP+ + H2O <=> L-2-Aminoadipate + NADPH + H+ (R03103, EC 1.2.1.31). Catalysed by aldehyde dehydrogenase family 7 member A1: Aldh7A1.
(4) L-2-Aminoadipate <=> 2-Oxoadipate. L-2-Aminoadipate + 2-Oxoglutarate <=> 2-Oxoadipate + L-Glutamate (R01939, EC 2.6.1.39). Catalysed by kynurenine/2-aminoadipate aminotransferase: 123664366.
(5) 2-Oxoadipate + Enzyme N6-(lipoyl)lysine => [Dihydrolipoyllysine-residue succinyltransferase] S-glutaryldihydrolipoyllysine. 2-Oxoadipate + Enzyme N6-(lipoyl)lysine <=> [Dihydrolipoyllysine-residue succinyltransferase] S-glutaryldihydrolipoyllysine + CO2 (R01940, EC 1.2.4.-). Catalysed by 2-oxoadipate dehydrogenase E1 component: 123657781. Alternatively: 2-Oxoadipate + Thiamin diphosphate <=> 4-Carboxy-1-hydroxybutyryl-ThPP + CO2 (R13166, EC 1.2.4.-). Catalysed by 2-oxoadipate dehydrogenase E1 component: 123657781. Then: 4-Carboxy-1-hydroxybutyryl-ThPP + Enzyme N6-(lipoyl)lysine <=> [Dihydrolipoyllysine-residue succinyltransferase] S-glutaryldihydrolipoyllysine + Thiamin diphosphate (R13167, EC 1.2.4.-). Catalysed by 2-oxoadipate dehydrogenase E1 component: 123657781.
(6) [Dihydrolipoyllysine-residue succinyltransferase] S-glutaryldihydrolipoyllysine => Glutaryl-CoA. Glutaryl-CoA + Enzyme N6-(dihydrolipoyl)lysine <=> CoA + [Dihydrolipoyllysine-residue succinyltransferase] S-glutaryldihydrolipoyllysine (R02571, EC 2.3.1.61). Catalysed by 2-oxoglutarate dehydrogenase E2 component (dihydrolipoamide succinyltransferase): 123667169.
- Alternative to steps 5-6: 2-Oxoadipate <=> Glutaryl-CoA. 2-Oxoadipate + CoA + NAD+ <=> Glutaryl-CoA + CO2 + NADH + H+ (R01933, EC 1.2.1.-). Catalysed by dihydrolipoyl dehydrogenase: DLDH; 2-oxoglutarate dehydrogenase E2 component (dihydrolipoamide succinyltransferase): 123667169; 2-oxoadipate dehydrogenase E1 component: 123657781.
(7) New starting compound: Enzyme N6-(dihydrolipoyl)lysine <=> Enzyme N6-(lipoyl)lysine. Reaction R07618 (DLDH), as in step 6 of module M00009.
(8) From the product of step 6: Glutaryl-CoA <=> Crotonoyl-CoA. Glutaryl-CoA + Electron-transferring flavoprotein <=> Crotonoyl-CoA + Reduced electron-transferring flavoprotein + CO2 (R02488, EC 1.3.8.6). Catalysed by glutaryl-CoA dehydrogenase: 123656327.
(9) Crotonoyl-CoA <=> (S)-3-Hydroxybutanoyl-CoA. Reaction R03026 (Echs1, Mtpalpha), as in step 26 of module M00087.
(10) (S)-3-Hydroxybutanoyl-CoA <=> Acetoacetyl-CoA. Reaction R01975 (3HCD, 123660278), as in step 27 of module M00087.

[Leucine degradation, leucine => acetoacetate + acetyl-CoA (module M00036, complete in this genome)]
(1) L-Leucine <=> 4-Methyl-2-oxopentanoate. L-Leucine + 2-Oxoglutarate <=> 4-Methyl-2-oxopentanoate + L-Glutamate (R01090, EC 2.6.1.42). Catalysed by branched-chain amino acid aminotransferase: Bcat (123670401).
(2) 4-Methyl-2-oxopentanoate + Enzyme N6-(lipoyl)lysine => [Dihydrolipoyllysine-residue (2-methylpropanoyl)transferase] S-(3-methylbutanoyl)dihydrolipoyllysine. 4-Methyl-2-oxopentanoate + Thiamin diphosphate <=> 3-Methyl-1-hydroxybutyl-ThPP + CO2 (R07601, EC 1.2.4.4). Catalysed by 2-oxoisovalerate dehydrogenase E1 component subunit alpha: BckdhA (123658318); 2-oxoisovalerate dehydrogenase E1 component subunit beta: BckdhB (123655037). Then: 3-Methyl-1-hydroxybutyl-ThPP + Enzyme N6-(lipoyl)lysine <=> [Dihydrolipoyllysine-residue (2-methylpropanoyl)transferase] S-(3-methylbutanoyl)dihydrolipoyllysine + Thiamin diphosphate (R07602, EC 1.2.4.4). Catalysed by 2-oxoisovalerate dehydrogenase E1 component subunit alpha: BckdhA; 2-oxoisovalerate dehydrogenase E1 component subunit beta: BckdhB.
(3) [Dihydrolipoyllysine-residue (2-methylpropanoyl)transferase] S-(3-methylbutanoyl)dihydrolipoyllysine <=> 3-Methylbutanoyl-CoA + Enzyme N6-(dihydrolipoyl)lysine. 3-Methylbutanoyl-CoA + Enzyme N6-(dihydrolipoyl)lysine <=> CoA + [Dihydrolipoyllysine-residue (2-methylpropanoyl)transferase] S-(3-methylbutanoyl)dihydrolipoyllysine (R04097, EC 2.3.1.168). Catalysed by 2-oxoisovalerate dehydrogenase E2 component (dihydrolipoyl transacylase): Dbct (123654641).
(4) Enzyme N6-(dihydrolipoyl)lysine <=> Enzyme N6-(lipoyl)lysine. Reaction R07618 (DLDH), as in step 6 of module M00009.
(5) From the product of step 3: 3-Methylbutanoyl-CoA <=> 3-Methylcrotonyl-CoA. 3-Methylbutanoyl-CoA + FAD <=> 3-Methylcrotonyl-CoA + FADH2 (R04095, EC 1.3.8.4, 1.3.8.7). Catalysed by acyl-CoA dehydrogenase: Mcad; isovaleryl-CoA dehydrogenase: Ivd (123654227).
(6) 3-Methylcrotonyl-CoA <=> 3-Methylglutaconyl-CoA. ATP + 3-Methylcrotonyl-CoA + HCO3- <=> ADP + Orthophosphate + 3-Methylglutaconyl-CoA (R04138, EC 6.4.1.4). Catalysed by 3-methylcrotonyl-CoA carboxylase alpha subunit: Mccc1 (123660323); 3-methylcrotonyl-CoA carboxylase beta subunit: Mccc2 (123661646).
(7) 3-Methylglutaconyl-CoA <=> (S)-3-Hydroxy-3-methylglutaryl-CoA. (S)-3-Hydroxy-3-methylglutaryl-CoA <=> 3-Methylglutaconyl-CoA + H2O (R02085, EC 4.2.1.18). Catalysed by methylglutaconyl-CoA hydratase: 123656819.
(8) (S)-3-Hydroxy-3-methylglutaryl-CoA <=> Acetoacetate. (S)-3-Hydroxy-3-methylglutaryl-CoA <=> Acetyl-CoA + Acetoacetate (R01360, EC 4.1.3.4). Catalysed by hydroxymethylglutaryl-CoA lyase: Hmgc (123656186).

[Gluconeogenesis, oxaloacetate => fructose-6P (module M00003, complete in this genome)]
(1) Oxaloacetate <=> Phosphoenolpyruvate. GTP + Oxaloacetate <=> GDP + Phosphoenolpyruvate + CO2 (R00431, EC 4.1.1.32). Catalysed by phosphoenolpyruvate carboxykinase (GTP): 123665564. Alternatively: ITP + Oxaloacetate <=> IDP + Phosphoenolpyruvate + CO2 (R00726, EC 4.1.1.32). Catalysed by phosphoenolpyruvate carboxykinase (GTP): 123665564.
(2) Phosphoenolpyruvate <=> 2-Phospho-D-glycerate. Reaction R00658 (Eno, 123668650), as in step 9 of module M00001.
(3) 2-Phospho-D-glycerate <=> 3-Phospho-D-glycerate. Reaction R01518 (Pglym), as in step 8 of module M00001.
(4) 3-Phospho-D-glycerate <=> 3-Phospho-D-glyceroyl phosphate. Reaction R01512 (Pgk), as in step 7 of module M00001.
(5) 3-Phospho-D-glyceroyl phosphate <=> D-Glyceraldehyde 3-phosphate. Reaction R01061 (123660398), as in step 6 of module M00001.
(6) D-Glyceraldehyde 3-phosphate <=> Glycerone phosphate. Reaction R01015 (Tpi), as in step 5 of module M00001.
(7) Glycerone phosphate + D-Glyceraldehyde 3-phosphate <=> D-Fructose 1,6-bisphosphate. Reaction R01068 (Ald1, 123663413), as in step 4 of module M00001.
(8) D-Fructose 1,6-bisphosphate <=> D-Fructose 6-phosphate. D-Fructose 1,6-bisphosphate + H2O <=> D-Fructose 6-phosphate + Orthophosphate (R00762, EC 3.1.3.11). Catalysed by fructose-1,6-bisphosphatase I: fbp (123659304).

[Glucuronate pathway (uronate pathway) (module M00014, complete in this genome)]
(1) UDP-glucose <=> UDP-glucuronate. UDP-glucose + H2O + 2 NAD+ <=> UDP-glucuronate + 2 NADH + 2 H+ (R00286, EC 1.1.1.22). Catalysed by UDPglucose 6-dehydrogenase: sgl (123667183).
(2) UDP-glucuronate <=> beta-D-Glucuronoside. UDP-glucuronate + ROH <=> UDP + beta-D-Glucuronoside (R01383, EC 2.4.1.17). Catalysed by glucuronosyltransferase: 123653457, 123653869, 123655721, 123655726, 123655789, UGT39C1 (123656640), UGT39B1 (123656641), UGT44A1 (123661168), 123661169, 123661745, UGT47A1 (123662036), Ugt2 (123662165), 123664229, 123664230, 123664433, 123664451, 123664452, 123664453, 123664455, 123664456, 123664459, 123664461, 123664526, 123664528, 123664529, 123664595, 123664600, 123664603, 123664604, 123664667, 123664669, 123664703, 123664748, 123666767, 123666875.
(3) beta-D-Glucuronoside <=> D-Glucuronate. H2O + beta-D-Glucuronoside <=> D-Glucuronate + Alcohol (R01478, EC 3.2.1.31). Catalysed by beta-glucuronidase: 123656590.
(4) D-Glucuronate <=> L-Gulonate. L-Gulonate + NADP+ <=> D-Glucuronate + NADPH + H+ (R01481, EC 1.1.1.2). Catalysed by alcohol dehydrogenase (NADP+): 123662037, 123662538.
(5) L-Gulonate <=> 3-Dehydro-L-gulonate. L-Gulonate + NAD+ <=> 3-Dehydro-L-gulonate + NADH + H+ (R02640, EC 1.1.1.45). Catalysed by L-gulonate 3-dehydrogenase: 123654539, 123654606, 123654607.
(6) 3-Dehydro-L-gulonate <=> L-Xylulose. 3-Dehydro-L-gulonate <=> L-Xylulose + CO2 (R01905, EC 4.1.1.34). Catalysed by dehydro-L-gulonate decarboxylase: 123654113.
(7) L-Xylulose <=> Xylitol. Xylitol + NADP+ <=> L-Xylulose + NADPH + H+ (R01904, EC 1.1.1.10). Catalysed by L-xylulose reductase: 123657059, 123657060.
(8) Xylitol <=> D-Xylulose. Xylitol + NAD+ <=> D-Xylulose + NADH + H+ (R01896, EC 1.1.1.14). Catalysed by L-iditol 2-dehydrogenase: 123658793, 123659053.
(9) D-Xylulose <=> D-Xylulose 5-phosphate. ATP + D-Xylulose <=> ADP + D-Xylulose 5-phosphate (R01639, EC 2.7.1.17). Catalysed by xylulokinase: 123657990.

[Adenine ribonucleotide degradation, AMP => Urate (module M00958, complete in this genome)]
(1) AMP <=> IMP. AMP + H2O <=> IMP + Ammonia (R00181, EC 3.5.4.6). Catalysed by AMP deaminase: 123662430.
(2) IMP <=> Inosine. IMP + H2O <=> Inosine + Orthophosphate (R01126, EC 3.1.3.5). Catalysed by 5'-nucleotidase: Nt5b (123658371), 123665345.
(3) From the substrate of step 1: AMP <=> Adenosine. AMP + H2O <=> Adenosine + Orthophosphate (R00183, EC 3.1.3.5). Catalysed by 5'-nucleotidase: Nt5b, 123665345.
(4) Adenosine <=> Inosine. Adenosine + H2O <=> Inosine + Ammonia (R01560, EC 3.5.4.4). Catalysed by adenosine deaminase CECR1: 123663181, 123663182, 123663252.
(5) Inosine <=> Hypoxanthine. Inosine + Orthophosphate <=> Hypoxanthine + alpha-D-Ribose 1-phosphate (R01863, EC 2.4.2.1). Catalysed by purine-nucleoside phosphorylase: 123659915.
(6) Hypoxanthine <=> Xanthine. Hypoxanthine + NAD+ + H2O <=> Xanthine + NADH + H+ (R01768, EC 1.17.1.4). Catalysed by xanthine dehydrogenase/oxidase: Xdh2 (123655845), ry (123655872), 123660935, 123660953, 123661029, 123661044, 123661049, 123661053, 123661124. Alternatively: Hypoxanthine + Oxygen + H2O <=> Xanthine + Hydrogen peroxide (R01769, EC 1.17.3.2). Catalysed by xanthine dehydrogenase/oxidase: Xdh2, ry, 123660935, 123660953, 123661029, 123661044, 123661049, 123661053, 123661124.
(7) Xanthine <=> Urate. Xanthine + NAD+ + H2O <=> Urate + NADH + H+ (R02103, EC 1.17.1.4). Catalysed by xanthine dehydrogenase/oxidase: Xdh2, ry, 123660935, 123660953, 123661029, 123661044, 123661049, 123661053, 123661124. Alternatively: Xanthine + H2O + Oxygen <=> Urate + Hydrogen peroxide (R02107, EC 1.17.3.2). Catalysed by xanthine dehydrogenase/oxidase: Xdh2, ry, 123660935, 123660953, 123661029, 123661044, 123661049, 123661053, 123661124.

[Deoxyribonucleotide biosynthesis, ADP/GDP/CDP/UDP => dATP/dGTP/dCTP/dUTP (module M00053, complete in this genome)]
(1) ADP <=> dADP. dADP + Thioredoxin disulfide + H2O <=> Thioredoxin + ADP (R02017, EC 1.17.4.1). Catalysed by ribonucleoside-diphosphate reductase subunit M1: RnrL (123655650); ribonucleoside-diphosphate reductase subunit M2: RnrS (123665815).
(2) dADP <=> dATP. ATP + dADP <=> ADP + dATP (R01137, EC 2.7.4.6). Catalysed by nucleoside-diphosphate kinase: nmdyn-D7 (123653903), 123653914, 123660281, awd (123665530).
(3) New starting compound: GDP <=> dGDP. dGDP + Thioredoxin disulfide + H2O <=> GDP + Thioredoxin (R02019, EC 1.17.4.1). Catalysed by ribonucleoside-diphosphate reductase subunit M1: RnrL; ribonucleoside-diphosphate reductase subunit M2: RnrS.
(4) dGDP <=> dGTP. ATP + dGDP <=> ADP + dGTP (R01857, EC 2.7.4.6). Catalysed by nucleoside-diphosphate kinase: nmdyn-D7, 123653914, 123660281, awd.
(5) New starting compound: CDP <=> dCDP. dCDP + Thioredoxin disulfide + H2O <=> Thioredoxin + CDP (R02024, EC 1.17.4.1). Catalysed by ribonucleoside-diphosphate reductase subunit M1: RnrL; ribonucleoside-diphosphate reductase subunit M2: RnrS.
(6) dCDP <=> dCTP. ATP + dCDP <=> ADP + dCTP (R02326, EC 2.7.4.6). Catalysed by nucleoside-diphosphate kinase: nmdyn-D7, 123653914, 123660281, awd.
(7) New starting compound: UDP <=> dUDP. dUDP + Thioredoxin disulfide + H2O <=> Thioredoxin + UDP (R02018, EC 1.17.4.1). Catalysed by ribonucleoside-diphosphate reductase subunit M1: RnrL; ribonucleoside-diphosphate reductase subunit M2: RnrS.
(8) dUDP <=> dUTP. ATP + dUDP <=> ADP + dUTP (R02331, EC 2.7.4.6). Catalysed by nucleoside-diphosphate kinase: nmdyn-D7, 123653914, 123660281, awd.

[beta-Oxidation, peroxisome, VLCFA (module M00861, complete in this genome)]
(1) (6Z,9Z,12Z,15Z,18Z,21Z)-Tetracosahexaenoyl-CoA => (2E,6Z,9Z,12Z,15Z,18Z,21Z)-Tetracosaheptaenoyl-CoA. (6Z,9Z,12Z,15Z,18Z,21Z)-Tetracosahexaenoyl-CoA + Oxygen <=> (2E,6Z,9Z,12Z,15Z,18Z,21Z)-Tetracosaheptaenoyl-CoA + Hydrogen peroxide (R07934, EC 1.3.3.6). Catalysed by acyl-CoA oxidase: 123653393, Acox3, 123655348, 123655359, 123655369, 123655379, ACOX1.
(2) (2E,6Z,9Z,12Z,15Z,18Z,21Z)-Tetracosaheptaenoyl-CoA => (3R,6Z,9Z,12Z,15Z,18Z,21Z)-3-Hydroxytetracosahexaenoyl-CoA. (3R,6Z,9Z,12Z,15Z,18Z,21Z)-3-Hydroxytetracosahexaenoyl-CoA <=> (2E,6Z,9Z,12Z,15Z,18Z,21Z)-Tetracosaheptaenoyl-CoA + H2O (R07935, EC 4.2.1.119). Catalysed by (3R)-3-hydroxyacyl-CoA dehydrogenase / 3a,7a,12a-trihydroxy-5b-cholest-24-enoyl-CoA hydratase / enoyl-CoA hydratase 2: Mfe2 (123661344).
(3) (3R,6Z,9Z,12Z,15Z,18Z,21Z)-3-Hydroxytetracosahexaenoyl-CoA => (6Z,9Z,12Z,15Z,18Z,21Z)-3-Oxotetracosahexaenoyl-CoA. (3R,6Z,9Z,12Z,15Z,18Z,21Z)-3-Hydroxytetracosahexaenoyl-CoA + NAD+ <=> (6Z,9Z,12Z,15Z,18Z,21Z)-3-Oxotetracosahexaenoyl-CoA + NADH + H+ (R07936, EC 1.1.1.-). Catalysed by (3R)-3-hydroxyacyl-CoA dehydrogenase / 3a,7a,12a-trihydroxy-5b-cholest-24-enoyl-CoA hydratase / enoyl-CoA hydratase 2: Mfe2.
(4) (6Z,9Z,12Z,15Z,18Z,21Z)-3-Oxotetracosahexaenoyl-CoA => (4Z,7Z,10Z,13Z,16Z,19Z)-Docosahexaenoyl-CoA. (4Z,7Z,10Z,13Z,16Z,19Z)-Docosahexaenoyl-CoA + Acetyl-CoA <=> CoA + (6Z,9Z,12Z,15Z,18Z,21Z)-3-Oxotetracosahexaenoyl-CoA (R07937, EC 2.3.1.176). Catalysed by sterol carrier protein 2: ScpX (123660254).
(5) New starting compound: (6Z,9Z,12Z,15Z,18Z)-Tetracosapentaenoyl-CoA => (2E,6Z,9Z,12Z,15Z,18Z)-Tetracosahexaenoyl-CoA. (6Z,9Z,12Z,15Z,18Z)-Tetracosapentaenoyl-CoA + Oxygen <=> (2E,6Z,9Z,12Z,15Z,18Z)-Tetracosahexaenoyl-CoA + Hydrogen peroxide (R07950, EC 1.3.3.6). Catalysed by acyl-CoA oxidase: 123653393, Acox3, 123655348, 123655359, 123655369, 123655379, ACOX1.
(6) (2E,6Z,9Z,12Z,15Z,18Z)-Tetracosahexaenoyl-CoA => (3R,6Z,9Z,12Z,15Z,18Z)-3-Hydroxytetracosapentaenoyl-CoA. (3R,6Z,9Z,12Z,15Z,18Z)-3-Hydroxytetracosapentaenoyl-CoA <=> (2E,6Z,9Z,12Z,15Z,18Z)-Tetracosahexaenoyl-CoA + H2O (R07951, EC 4.2.1.119). Catalysed by (3R)-3-hydroxyacyl-CoA dehydrogenase / 3a,7a,12a-trihydroxy-5b-cholest-24-enoyl-CoA hydratase / enoyl-CoA hydratase 2: Mfe2.
(7) (3R,6Z,9Z,12Z,15Z,18Z)-3-Hydroxytetracosapentaenoyl-CoA => (6Z,9Z,12Z,15Z,18Z)-3-Oxotetracosapentaenoyl-CoA. (3R,6Z,9Z,12Z,15Z,18Z)-3-Hydroxytetracosapentaenoyl-CoA + NAD+ <=> (6Z,9Z,12Z,15Z,18Z)-3-Oxotetracosapentaenoyl-CoA + NADH + H+ (R07952, EC 1.1.1.-). Catalysed by (3R)-3-hydroxyacyl-CoA dehydrogenase / 3a,7a,12a-trihydroxy-5b-cholest-24-enoyl-CoA hydratase / enoyl-CoA hydratase 2: Mfe2.
(8) (6Z,9Z,12Z,15Z,18Z)-3-Oxotetracosapentaenoyl-CoA => (4Z,7Z,10Z,13Z,16Z)-Docosapentaenoyl-CoA. (4Z,7Z,10Z,13Z,16Z)-Docosapentaenoyl-CoA + Acetyl-CoA <=> CoA + (6Z,9Z,12Z,15Z,18Z)-3-Oxotetracosapentaenoyl-CoA (R07953, EC 2.3.1.176). Catalysed by sterol carrier protein 2: ScpX.

[Ubiquinone biosynthesis, eukaryotes, 4-hydroxybenzoate + polyprenyl-PP => ubiquinone (module M00128, complete in this genome)]
(1) 4-Hydroxybenzoate + all-trans-Polyprenyl diphosphate <=> 4-Hydroxy-3-polyprenylbenzoate. all-trans-Polyprenyl diphosphate + 4-Hydroxybenzoate <=> 4-Hydroxy-3-polyprenylbenzoate + Diphosphate (R05000, EC 2.5.1.39). Catalysed by 4-hydroxybenzoate polyprenyltransferase: Coq2 (123665993).
(2) 4-Hydroxy-3-polyprenylbenzoate <=> 3,4-Dihydroxy-5-polyprenylbenzoate. 4-Hydroxy-3-polyprenylbenzoate + 2 Reduced [2Fe-2S] ferredoxin + Oxygen + 2 H+ <=> 3,4-Dihydroxy-5-polyprenylbenzoate + 2 Oxidized [2Fe-2S] ferredoxin + H2O (R08770, EC 1.14.15.45). Catalysed by 4-hydroxy-3-polyprenylbenzoate 5-hydroxylase / 2-methoxy-6-polyprenylphenol 4-hydroxylase: Coq6 (123662099).
(3) 3,4-Dihydroxy-5-polyprenylbenzoate <=> 3-Methoxy-4-hydroxy-5-polyprenylbenzoate. 3,4-Dihydroxy-5-polyprenylbenzoate + S-Adenosyl-L-methionine <=> 3-Methoxy-4-hydroxy-5-polyprenylbenzoate + S-Adenosyl-L-homocysteine (R08771, EC 2.1.1.114). Catalysed by polyprenyldihydroxybenzoate methyltransferase / 3-demethylubiquinol 3-O-methyltransferase: Coq3 (123658171).
(4) 3-Methoxy-4-hydroxy-5-polyprenylbenzoate <=> 2-Polyprenyl-6-methoxyphenol. 3-Methoxy-4-hydroxy-5-polyprenylbenzoate <=> 2-Polyprenyl-6-methoxyphenol + CO2 (R08772, EC 4.1.1.130). Catalysed by 4-hydroxy-3-methoxy-5-polyprenylbenzoate decarboxylase: Coq4 (123665341).
(5) 2-Polyprenyl-6-methoxyphenol <=> 2-Methoxy-6-all-trans-polyprenyl-1,4-benzoquinol. 2-Polyprenyl-6-methoxyphenol + 2 Reduced [2Fe-2S] ferredoxin + Oxygen + 2 H+ <=> 2-Methoxy-6-all-trans-polyprenyl-1,4-benzoquinol + 2 Oxidized [2Fe-2S] ferredoxin + H2O (R13426, EC 1.14.15.46). Catalysed by 4-hydroxy-3-polyprenylbenzoate 5-hydroxylase / 2-methoxy-6-polyprenylphenol 4-hydroxylase: Coq6.
(6) 2-Methoxy-6-all-trans-polyprenyl-1,4-benzoquinol <=> 5-Methoxy-2-methyl-3-(all-trans-polyprenyl)benzene-1,4-diol. S-Adenosyl-L-methionine + 2-Methoxy-6-all-trans-polyprenyl-1,4-benzoquinol <=> S-Adenosyl-L-homocysteine + 5-Methoxy-2-methyl-3-(all-trans-polyprenyl)benzene-1,4-diol (R09737, EC 2.1.1.201). Catalysed by 2-methoxy-6-polyprenyl-1,4-benzoquinol methylase: Coq5 (123663503).
(7) 5-Methoxy-2-methyl-3-(all-trans-polyprenyl)benzene-1,4-diol => 2-Polyprenyl-3-methyl-6-methoxy-1,4-benzoquinone. Reaction R13456. No gene is listed for this step.
(8) 2-Polyprenyl-3-methyl-6-methoxy-1,4-benzoquinone <=> 2-Polyprenyl-3-methyl-5-hydroxy-6-methoxy-1,4-benzoquinone. 2-Polyprenyl-3-methyl-6-methoxy-1,4-benzoquinone + NADH + Oxygen <=> 2-Polyprenyl-3-methyl-5-hydroxy-6-methoxy-1,4-benzoquinone + NAD+ + H2O (R13408, EC 1.14.13.253). Catalysed by 3-demethoxyubiquinone 3-hydroxylase (NADH): Coq7 (123658289).
(9) 2-Polyprenyl-3-methyl-5-hydroxy-6-methoxy-1,4-benzoquinone <=> Ubiquinone. 2-Polyprenyl-3-methyl-5-hydroxy-6-methoxy-1,4-benzoquinone + S-Adenosyl-L-methionine <=> Ubiquinone + S-Adenosyl-L-homocysteine (R08781, EC 2.1.1.64). Catalysed by polyprenyldihydroxybenzoate methyltransferase / 3-demethylubiquinol 3-O-methyltransferase: Coq3.

[Malonate semialdehyde pathway, propanoyl-CoA => acetyl-CoA (module M00013, complete in this genome)]
(1) Propanoyl-CoA <=> Propenoyl-CoA. Electron-transferring flavoprotein + Propanoyl-CoA <=> Reduced electron-transferring flavoprotein + Propenoyl-CoA (R04432, EC 1.3.8.1). Catalysed by butyryl-CoA dehydrogenase: Arc42. Alternatively: Propanoyl-CoA + Oxygen <=> Propenoyl-CoA + Hydrogen peroxide (R12356, EC 1.3.3.6). Catalysed by acyl-CoA oxidase: 123653393, Acox3, 123655348, 123655359, 123655369, 123655379, ACOX1.
(2) Propenoyl-CoA <=> 3-Hydroxypropionyl-CoA. 3-Hydroxypropionyl-CoA <=> Propenoyl-CoA + H2O (R03045, EC 4.2.1.17). Catalysed by enoyl-CoA hydratase: Echs1; enoyl-CoA hydratase / long-chain 3-hydroxyacyl-CoA dehydrogenase: Mtpalpha.
(3) 3-Hydroxypropionyl-CoA <=> 3-Hydroxypropanoate. 3-Hydroxypropanoate + CoA <=> 3-Hydroxypropionyl-CoA + H2O (R03158, EC 3.1.2.4). Catalysed by 3-hydroxyisobutyryl-CoA hydrolase: Hibch (123655151).
(4) 3-Hydroxypropanoate <=> 3-Oxopropanoate. 3-Hydroxypropanoate + NAD+ <=> 3-Oxopropanoate + NADH + H+ (R01608, EC 1.1.1.59). Catalysed by 3-hydroxyisobutyrate/3-hydroxypropionate dehydrogenase: hibadh (123656920).
(5) 3-Oxopropanoate <=> Acetyl-CoA. 3-Oxopropanoate + CoA + NAD+ <=> Acetyl-CoA + CO2 + NADH + H+ (R00705, EC 1.2.1.18, 1.2.1.27). Catalysed by malonate-semialdehyde dehydrogenase (acetylating) / methylmalonate-semialdehyde dehydrogenase: 123661261. Alternatively: 3-Oxopropanoate + CoA + NADP+ <=> Acetyl-CoA + CO2 + NADPH + H+ (R00706, EC 1.2.1.18). Catalysed by malonate-semialdehyde dehydrogenase (acetylating) / methylmalonate-semialdehyde dehydrogenase: 123661261.

[C5 isoprenoid biosynthesis, mevalonate pathway (module M00095, complete in this genome)]
(1) Acetyl-CoA <=> Acetoacetyl-CoA. Reaction R00238 (Acat1, yip2, 123661631, 123661632, Mtpbeta), as in step 28 of module M00087.
(2) Acetoacetyl-CoA + Acetyl-CoA <=> (S)-3-Hydroxy-3-methylglutaryl-CoA. (S)-3-Hydroxy-3-methylglutaryl-CoA + CoA <=> Acetyl-CoA + H2O + Acetoacetyl-CoA (R01978, EC 2.3.3.10). Catalysed by hydroxymethylglutaryl-CoA synthase: Hmg-s (123661572).
(3) (S)-3-Hydroxy-3-methylglutaryl-CoA <=> (R)-Mevalonate. (R)-Mevalonate + CoA + 2 NADP+ <=> (S)-3-Hydroxy-3-methylglutaryl-CoA + 2 NADPH + 2 H+ (R02082, EC 1.1.1.34). Catalysed by hydroxymethylglutaryl-CoA reductase (NADPH): Hmgcr (123667956).
(4) (R)-Mevalonate <=> (R)-5-Phosphomevalonate. ATP + (R)-Mevalonate <=> ADP + (R)-5-Phosphomevalonate (R02245, EC 2.7.1.36). Catalysed by mevalonate kinase: 123663296, Mk (123663419).
(5) (R)-5-Phosphomevalonate <=> (R)-5-Diphosphomevalonate. ATP + (R)-5-Phosphomevalonate <=> ADP + (R)-5-Diphosphomevalonate (R03245, EC 2.7.4.2). Catalysed by phosphomevalonate kinase: Mpk (123659109).
(6) (R)-5-Diphosphomevalonate <=> Isopentenyl diphosphate. ATP + (R)-5-Diphosphomevalonate <=> ADP + Orthophosphate + Isopentenyl diphosphate + CO2 (R01121, EC 4.1.1.33). Catalysed by diphosphomevalonate decarboxylase: Mvd (123660535).
(7) Isopentenyl diphosphate <=> Dimethylallyl diphosphate (R01123, EC 5.3.3.2). Catalysed by isopentenyl-diphosphate Delta-isomerase: Idi (123662171).

[Purine degradation, xanthine => urea (module M00546, complete in this genome)]
(1) Xanthine <=> Urate. Reaction R02103 (Xdh2, ry, 123660935, 123660953, 123661029, 123661044, 123661049, 123661053, 123661124), as in step 7 of module M00958. Alternatively: Reaction R02107 (Xdh2, ry, 123660935, 123660953, 123661029, 123661044, 123661049, 123661053, 123661124), as in step 7 of module M00958.
(2) Urate <=> 5-Hydroxyisourate. Urate + Oxygen + H2O <=> 5-Hydroxyisourate + Hydrogen peroxide (R02106, EC 1.7.3.3). Catalysed by urate oxidase: Uro (123669732).
